One subsystem of Path2Models BMID000000140619, a genome-scale metabolic model of Bacillus cereus F837/76: 34 reactions and 93 genes.
The model assigns no subsystems; reactions are grouped by the KEGG pathway of their KEGG reaction, so a group may be only a fragment of its pathway. Arrows are two-way because the pipeline did not curate directions.

1. L-2,4-diaminobutyrate:2-oxoglutarate 4-aminotransferase, EC 2.6.1.-, 2.6.1.76
   2-oxoglutarate + L-2,4-diazaniumylbutyrate <-> L-aspartate 4-semialdehyde + L-glutamate  (intracellular)
   Genes: bcf_16120
   KEGG R06977

2. L-Aspartate-4-semialdehyde:NADP+ oxidoreductase (phosphorylating), EC 1.2.1.11
   H(+) + 4-phosphonato-L-aspartic acid(2-) + NADPH <-> L-aspartate 4-semialdehyde + NADP(+) + phosphate  (intracellular)
   Genes: bcf_12090 or bcf_18865 or MetaCyc_GHGC_2418_MONOMER or MetaCyc_GHGC_3773_MONOMER
   KEGG R02291

3. L-Homoserine:NAD+ oxidoreductase, EC 1.1.1.3
   H(+) + NADH(2-) + L-aspartate 4-semialdehyde <-> L-homoserine zwitterion + NAD(+)  (intracellular)
   Genes: bcf_09685 or bcf_13090 or bcf_27140
   KEGG R01773

4. ATP:L-homoserine O-phosphotransferase, EC 2.7.1.39
   H(+) + O-phosphonato-L-homoserine(2-) + ADP <-> ATP + L-homoserine zwitterion  (intracellular)
   Genes: bcf_09695 or MetaCyc_GHGC_1939_MONOMER
   KEGG R01771

5. L-homoserine:NADP+ oxidoreductase, EC 1.1.1.3
   H(+) + L-aspartate 4-semialdehyde + NADPH <-> L-homoserine zwitterion + NADP(+)  (intracellular)
   Genes: bcf_09685 or bcf_13090 or bcf_27140 or MetaCyc_GHGC_1937_MONOMER or MetaCyc_GHGC_2618_MONOMER or MetaCyc_GHGC_5428_MONOMER
   KEGG R01775

6. D-Glycerate:NADP+ 2-oxidoreductase, EC 1.1.1.79, 1.1.1.81, 1.1.1.92
   H(+) + 3-hydroxypyruvate + NADPH <-> D-glycerate + NADP(+)  (intracellular)
   Genes: MetaCyc_GHGC_4917_MONOMER
   KEGG R01392

7. ATP:(R)-glycerate 3-phosphotransferase, EC 2.7.1.31
   H(+) + 3-phospho-D-glycerate + ADP <-> D-glycerate + ATP  (intracellular)
   Genes: bcf_00950 or bcf_11085 or MetaCyc_GHGC_190_MONOMER or MetaCyc_GHGC_2217_MONOMER
   KEGG R01514

8. ATP:(R)-glycerate 2-phosphotransferase, EC 2.7.1.165, 2.7.1.31
   H(+) + 2-phospho-D-glycerate + ADP <-> D-glycerate + ATP  (intracellular)
   Genes: MetaCyc_GHGC_190_MONOMER or MetaCyc_GHGC_2217_MONOMER
   KEGG R08572

9. 3-Phospho-D-glycerate:NAD+ 2-oxidoreductase, EC 1.1.1.95
   H(+) + NADH(2-) + 3-phospho-hydroxypyruvate <-> 3-phospho-D-glycerate + NAD(+)  (intracellular)
   Genes: bcf_16165 or MetaCyc_GHGC_3233_MONOMER
   KEGG R01513

10. 2-Phospho-D-glycerate 2,3-phosphomutase, EC 5.4.2.1, 5.4.2.4
   3-phospho-D-glycerate <-> 2-phospho-D-glycerate  (intracellular)
   Genes: bcf_08590 or bcf_10020 or bcf_10230 or bcf_12465 or bcf_17200 or bcf_18580 or bcf_24895 or bcf_25610 or MetaCyc_GHGC_1718_MONOMER or MetaCyc_GHGC_2004_MONOMER or MetaCyc_GHGC_2046_MONOMER or MetaCyc_GHGC_2493_MONOMER or MetaCyc_GHGC_3440_MONOMER or MetaCyc_GHGC_3716_MONOMER or MetaCyc_GHGC_4329_MONOMER or MetaCyc_GHGC_4979_MONOMER or MetaCyc_GHGC_5122_MONOMER
   KEGG R01518

11. dihydrolipoylprotein:NAD+ oxidoreductase, EC 1.8.1.4
   H(+) + NADH(2-) + lipoylprotein <-> dihydrolipoylprotein + NAD(+)  (intracellular)
   Genes: bcf_13570 or bcf_19720 or bcf_20690
   KEGG R03815

12. S-aminomethyldihydrolipoylprotein:(6S)-tetrahydrofolate aminomethyltransferase (ammonia-forming), EC 2.1.2.10
   NH4(+) + dihydrolipoylprotein + (6R)-5,10-methylenetetrahydrofolate <-> (6S)-5,6,7,8-tetrahydrofolate + S(8)-aminomethyldihydrolipoylprotein  (intracellular)
   Genes: bcf_21015 or bcf_26670
   KEGG R04125

13. glycine:lipoylprotein oxidoreductase (decarboxylating and acceptor-aminomethylating), EC 1.4.4.2
   CO(2) + S(8)-aminomethyldihydrolipoylprotein <-> glycine + lipoylprotein  (intracellular)
   Genes: bcf_21005 or bcf_21010
   KEGG R03425

14. sarcosine:oxygen oxidoreductase (demethylating), EC 1.5.3.1
   H2O + sarcosine + dioxygen <-> hydrogen peroxide + glycine + formaldehyde  (intracellular)
   Genes: bcf_13875 or bcf_13890 or bcf_13895 or MetaCyc_GHGC_2778_MONOMER or MetaCyc_GHGC_2779_MONOMER
   KEGG R00610

15. sarcosine:electron-transfer flavoprotein oxidoreductase (demethylating), EC 1.5.8.3
   H2O + Electron-transferring flavoprotein + sarcosine <-> a reduced electron-transfer flavoprotein + glycine + formaldehyde  (intracellular)
   Genes: bcf_13875 or bcf_13890 or bcf_13895
   KEGG R00611

16. 5,10-Methylenetetrahydrofolate:glycine hydroxymethyltransferase, EC 2.1.2.1
   (6R)-5,10-methylenetetrahydrofolate + H2O + glycine <-> L-serine + (6S)-5,6,7,8-tetrahydrofolate  (intracellular)
   Genes: bcf_26670 or bcf_21015 or MetaCyc_GHGC_5333_MONOMER or MetaCyc_GHGC_5334_MONOMER
   KEGG R00945

17. L-serine ammonia-lyase, EC 4.2.1.13, 4.3.1.15, 4.3.1.17, 4.3.1.19
   NH4(+) + pyruvate <-> L-serine  (intracellular)
   Genes: bcf_16105 or bcf_16110 or bcf_20585 or bcf_20590 or bcf_09080 or bcf_12270 or MetaCyc_GHGC_3221_MONOMER or MetaCyc_GHGC_3222_MONOMER or MetaCyc_GHGC_4117_MONOMER or MetaCyc_GHGC_4118_MONOMER
   KEGG R00220

18. CDP-diacylglycerol:L-serine 3-phosphatidyltransferase, EC 2.7.8.8
   H(+) + CMP + 3-sn-phosphatidyl-L-serine <-> a CDP-diacylglycerol + L-serine  (intracellular)
   Genes: bcf_04840 or bcf_07170 or MetaCyc_GHGC_968_MONOMER or MetaCyc_GHGC_1434_MONOMER
   KEGG R01800

19. L-serine hydro-lyase [adding 1-C-(indol-3-yl)glycerol 3-phosphate; L-tryptophan and glyceraldehyde-3-phosphate-forming], EC 4.2.1.20
   H2O + D-glyceraldehyde 3-phosphate + L-tryptophan zwitterion <-> L-serine + (1S,2R)-1-C-(indol-3-yl)glycerol 3-phosphate(2-)  (intracellular)
   Genes: bcf_06230 or bcf_06235 or MetaCyc_GHGC_1246_MONOMER or MetaCyc_GHGC_1247_MONOMER
   KEGG R02722

20. L-Serine:glyoxylate aminotransferase, EC 2.6.1.45
   L-serine + glyoxylate <-> glycine + 3-hydroxypyruvate  (intracellular)
   Genes: bcf_26670 or MetaCyc_GHGC_1343_MONOMER
   KEGG R00588

21. Acetyl-CoA:glycine C-acetyltransferase, EC 2.3.1.29, 2.3.1.37
   H(+) + CoA + L-2-amino-3-oxobutanoate <-> acetyl-CoA(4-) + glycine  (intracellular)
   Genes: bcf_03170 or MetaCyc_GHGC_634_MONOMER
   KEGG R00371

22. glycine:oxygen oxidoreductase (deaminating), EC 1.4.3.19, 1.4.3.3
   H2O + glycine + dioxygen <-> NH4(+) + hydrogen peroxide + glyoxylate  (intracellular)
   Genes: MetaCyc_GHGC_770_MONOMER
   KEGG R00366

23. L-threonine ammonia-lyase (2-oxobutanoate-forming), EC 4.3.1.19
   NH4(+) + 2-oxobutanoate <-> L-threonine zwitterion  (intracellular)
   Genes: bcf_09080 or bcf_12270 or MetaCyc_GHGC_3221_MONOMER or MetaCyc_GHGC_3222_MONOMER or MetaCyc_GHGC_4117_MONOMER or MetaCyc_GHGC_4118_MONOMER
   KEGG R00996

24. O-phospho-L-homoserine phosphate-lyase (adding water;L-threonine-forming), EC 4.2.3.1, 4.2.99.2
   O-phosphonato-L-homoserine(2-) + H2O <-> L-threonine zwitterion + phosphate  (intracellular)
   Genes: bcf_09690 or MetaCyc_GHGC_1938_MONOMER
   KEGG R01466

25. L-threonine:NAD+ oxidoreductase, EC 1.1.1.103
   2 H(+) + NADH(2-) + L-2-amino-3-oxobutanoate <-> L-threonine zwitterion + NAD(+)  (intracellular)
   Genes: MetaCyc_GHGC_635_MONOMER
   KEGG R01465

26. D-serine ammonia-lyase, EC 4.3.1.18
   NH4(+) + pyruvate <-> D-serine zwitterion  (intracellular)
   Genes: bcf_08765 or MetaCyc_GHGC_1753_MONOMER
   KEGG R00221

27. serine racemase, EC 5.1.1.10, 5.1.1.18
   L-serine <-> D-serine zwitterion  (intracellular)
   KEGG R00589

28. aminoacetone:oxygen oxidoreductase(deaminating), EC 1.4.3.21, 1.4.3.4
   NH4(+) + hydrogen peroxide + methylglyoxal <-> ammonioacetone + H2O + dioxygen  (intracellular)
   Genes: bcf_09475 or bcf_09935
   KEGG R02529

29. L-cystathionine cysteine-lyase (deaminating; 2-oxobutanoate-forming), EC 4.4.1.1
   H2O + L-cystathionine dizwitterion <-> NH4(+) + 2-oxobutanoate + L-cysteine zwitterion  (intracellular)
   Genes: MetaCyc_GHGC_4349_MONOMER
   KEGG R01001

30. O-phospho-L-serine phosphohydrolase, EC 3.1.3.2, 3.1.3.26, 3.1.3.3, 3.1.3.8
   H2O + O-phospho-L-serine <-> L-serine + phosphate  (intracellular)
   KEGG R00582

31. L-serine hydro-lyase (adding homocysteine; L-cystathionine-forming), EC 4.2.1.22
   H2O + L-cystathionine dizwitterion <-> homocysteine zwitterion + L-serine  (intracellular)
   Genes: MetaCyc_GHGC_78_MONOMER or MetaCyc_GHGC_1795_MONOMER or MetaCyc_GHGC_4350_MONOMER
   KEGG R01290

32. Trimethylaminoacetate:L-homosysteine S-methyltransferase, EC 2.1.1.5
   homocysteine zwitterion + betaine <-> N,N-dimethylglycine zwitterion + L-methionine zwitterion  (intracellular)
   Genes: bcf_19900 or bcf_21150 or bcf_21155
   KEGG R02821

33. 3-Phosphoserine:2-oxoglutarate aminotransferase, EC 2.6.1.52
   2-oxoglutarate + O-phospho-L-serine <-> 3-phospho-hydroxypyruvate + L-glutamate  (intracellular)
   Genes: bcf_16170 or MetaCyc_GHGC_3234_MONOMER
   KEGG R04173

34. ATP:L-aspartate 4-phosphotransferase, EC 2.7.2.4
   ATP + L-aspartate(1-) <-> 4-phosphonato-L-aspartic acid(2-) + ADP  (intracellular)
   Genes: bcf_08880 or bcf_18860 or MetaCyc_GHGC_1776_MONOMER or MetaCyc_GHGC_3772_MONOMER
   KEGG R00480

Genes: bcf_08590, bcf_10020, bcf_10230, bcf_12465, bcf_17200, bcf_18580, bcf_24895, bcf_25610, MetaCyc_GHGC_1718_MONOMER, MetaCyc_GHGC_2004_MONOMER, MetaCyc_GHGC_2046_MONOMER, MetaCyc_GHGC_2493_MONOMER, MetaCyc_GHGC_3440_MONOMER, MetaCyc_GHGC_3716_MONOMER, MetaCyc_GHGC_4329_MONOMER, MetaCyc_GHGC_4979_MONOMER, MetaCyc_GHGC_5122_MONOMER, bcf_16120, bcf_00950, bcf_11085, MetaCyc_GHGC_190_MONOMER, MetaCyc_GHGC_2217_MONOMER, bcf_16165, MetaCyc_GHGC_3233_MONOMER, bcf_08880, bcf_18860, MetaCyc_GHGC_1776_MONOMER, MetaCyc_GHGC_3772_MONOMER, bcf_16170, MetaCyc_GHGC_3234_MONOMER, bcf_13875, bcf_13890, bcf_13895, MetaCyc_GHGC_2778_MONOMER, MetaCyc_GHGC_2779_MONOMER, bcf_26670, bcf_21015, MetaCyc_GHGC_5333_MONOMER, MetaCyc_GHGC_5334_MONOMER, bcf_09080, bcf_12270, MetaCyc_GHGC_3221_MONOMER, MetaCyc_GHGC_3222_MONOMER, MetaCyc_GHGC_4117_MONOMER, MetaCyc_GHGC_4118_MONOMER, bcf_09690, MetaCyc_GHGC_1938_MONOMER, bcf_03170, MetaCyc_GHGC_634_MONOMER, bcf_12090, bcf_18865, MetaCyc_GHGC_2418_MONOMER, MetaCyc_GHGC_3773_MONOMER, bcf_16105, bcf_16110, bcf_20585, bcf_20590, bcf_09695, MetaCyc_GHGC_1939_MONOMER, bcf_21005, bcf_21010, bcf_09685, bcf_13090, bcf_27140, MetaCyc_GHGC_1937_MONOMER, MetaCyc_GHGC_2618_MONOMER, MetaCyc_GHGC_5428_MONOMER, bcf_08765, MetaCyc_GHGC_1753_MONOMER, bcf_09475, bcf_09935, bcf_13570, bcf_19720, bcf_20690, bcf_04840, bcf_07170, MetaCyc_GHGC_968_MONOMER, MetaCyc_GHGC_1434_MONOMER, bcf_06230, bcf_06235, MetaCyc_GHGC_1246_MONOMER, MetaCyc_GHGC_1247_MONOMER, bcf_19900, bcf_21150, bcf_21155, MetaCyc_GHGC_1343_MONOMER, MetaCyc_GHGC_770_MONOMER, MetaCyc_GHGC_4917_MONOMER, MetaCyc_GHGC_635_MONOMER, MetaCyc_GHGC_78_MONOMER, MetaCyc_GHGC_1795_MONOMER, MetaCyc_GHGC_4350_MONOMER, MetaCyc_GHGC_4349_MONOMER

Subsystem: Glycine, serine and threonine metabolism